Fatty acid activation (endoplasmic reticular) in Homo sapiens
Subsystem of blankName (saracardoso/Metabolic_Models), a genome-scale metabolic model of Homo sapiens. It holds 55 reactions and 11 genes.

reaction | equation | compartment | EC | gene rule | PMID
MAR02942 | AMP + lauroyl-CoA + PPi -> ATP + CoA + lauric acid | endoplasmic reticulum | 6.2.1.3 | ACSL4 or ACSBG1 or ACSL3 or ACSBG2 or SLC27A2 or ACSL1 or ACSL6 or ACSL5 or MEIKIN | - Closed in the default model.
MAR02943 | AMP + PPi + tridecanoyl-CoA -> ATP + CoA + tridecylic acid | endoplasmic reticulum | 6.2.1.3 | ACSL4 or ACSBG1 or ACSL3 or ACSBG2 or SLC27A2 or ACSL1 or ACSL6 or ACSL5 or MEIKIN | - Closed in the default model.
MAR02944 | AMP + myristoyl-CoA + PPi -> ATP + CoA + myristic acid | endoplasmic reticulum | 6.2.1.3 | ACSL4 or ACSBG1 or ACSL3 or ACSBG2 or SLC27A2 or ACSL1 or ACSL6 or ACSL5 or MEIKIN | - Closed in the default model.
MAR02945 | 5-tetradecenoyl-CoA + AMP + PPi -> ATP + CoA + physeteric acid | endoplasmic reticulum | 6.2.1.3 | ACSL4 or ACSBG1 or ACSL3 or ACSBG2 or SLC27A2 or ACSL1 or ACSL6 or ACSL5 or MEIKIN | - Closed in the default model.
MAR02946 | (9E)-tetradecenoic acid + ATP + CoA -> (9E)-tetradecenoyl-CoA + AMP + PPi | endoplasmic reticulum | 6.2.1.3 | ACSL4 or ACSBG1 or ACSL3 or ACSBG2 or SLC27A2 or ACSL1 or ACSL6 or ACSL5 or MEIKIN | - Closed in the default model.
MAR02947 | (7Z)-tetradecenoic acid + ATP + CoA -> (7Z)-tetradecenoyl-CoA + AMP + PPi | endoplasmic reticulum | 6.2.1.3 | ACSL4 or ACSBG1 or ACSL3 or ACSBG2 or SLC27A2 or ACSL1 or ACSL6 or ACSL5 or MEIKIN | - Closed in the default model.
MAR02948 | AMP + pentadecanoyl-CoA + PPi -> ATP + CoA + pentadecylic acid | endoplasmic reticulum | 6.2.1.3 | ACSL4 or ACSBG1 or ACSL3 or ACSBG2 or SLC27A2 or ACSL1 or ACSL6 or ACSL5 or MEIKIN | - Closed in the default model.
MAR02949 | AMP + palmitoyl-CoA + PPi -> ATP + CoA + palmitate | endoplasmic reticulum | 6.2.1.3 | ACSL4 or ACSBG1 or ACSL3 or ACSBG2 or SLC27A2 or ACSL1 or ACSL6 or ACSL5 or MEIKIN | 8584017, 10548543, 17379924, 17681178, 10548543 Closed in the default model.
MAR02951 | 7-hexadecenoyl-CoA + AMP + PPi -> 7-palmitoleic acid + ATP + CoA | endoplasmic reticulum | 6.2.1.3 | ACSL4 or ACSBG1 or ACSL3 or ACSBG2 or SLC27A2 or ACSL1 or ACSL6 or ACSL5 or MEIKIN | - Closed in the default model.
MAR02952 | AMP + palmitoleoyl-CoA + PPi -> ATP + CoA + palmitolate | endoplasmic reticulum | 6.2.1.3 | ACSL4 or ACSBG1 or ACSL3 or ACSBG2 or SLC27A2 or ACSL1 or ACSL6 or ACSL5 or MEIKIN | 8584017, 9784915, 10479480 Closed in the default model.
MAR02954 | AMP + heptadecanoyl-CoA + PPi -> ATP + CoA + margaric acid | endoplasmic reticulum | 6.2.1.3 | ACSL4 or ACSBG1 or ACSL3 or ACSBG2 or SLC27A2 or ACSL1 or ACSL6 or ACSL5 or MEIKIN | - Closed in the default model.
MAR02955 | (10Z)-heptadecenoic acid + ATP + CoA -> (10Z)-heptadecenoyl-CoA + AMP + PPi | endoplasmic reticulum | 6.2.1.3 | ACSL4 or ACSBG1 or ACSL3 or ACSBG2 or SLC27A2 or ACSL1 or ACSL6 or ACSL5 or MEIKIN | - Closed in the default model.
MAR02956 | 9-heptadecenoyl-CoA + AMP + PPi -> 9-heptadecylenic acid + ATP + CoA | endoplasmic reticulum | 6.2.1.3 | ACSL4 or ACSBG1 or ACSL3 or ACSBG2 or SLC27A2 or ACSL1 or ACSL6 or ACSL5 or MEIKIN | - Closed in the default model.
MAR02957 | AMP + PPi + stearoyl-CoA -> ATP + CoA + stearate | endoplasmic reticulum | 6.2.1.3 | ACSL4 or ACSBG1 or ACOT2 or ACSL3 or ACSBG2 or SLC27A2 or ACSL1 or ACSL6 or ACOT4 or ACSL5 or MEIKIN | 8584017 Closed in the default model.
MAR02959 | ATP + CoA + oleate -> AMP + oleoyl-CoA + PPi | endoplasmic reticulum | 6.2.1.3 | ACSL4 or ACSBG1 or ACSL3 or ACSBG2 or SLC27A2 or ACSL1 or ACSL6 or ACSL5 or MEIKIN | 8584017 Closed in the default model.
MAR02961 | (9E)-octadecenoyl-CoA + AMP + PPi -> ATP + CoA + elaidate | endoplasmic reticulum | 6.2.1.3 | ACSL4 or ACSBG1 or ACSL3 or ACSBG2 or SLC27A2 or ACSL1 or ACSL6 or ACSL5 or MEIKIN | - Closed in the default model.
MAR02962 | (13Z)-octadecenoic acid + ATP + CoA -> (13Z)-octadecenoyl-CoA + AMP + PPi | endoplasmic reticulum | 6.2.1.3 | ACSL4 or ACSBG1 or ACSL3 or ACSBG2 or SLC27A2 or ACSL1 or ACSL6 or ACSL5 or MEIKIN | - Closed in the default model.
MAR02963 | AMP + cis-vaccenoyl-CoA + PPi -> ATP + cis-vaccenic acid + CoA | endoplasmic reticulum | 6.2.1.3 | ACSL4 or ACSBG1 or ACSL3 or ACSBG2 or SLC27A2 or ACSL1 or ACSL6 or ACSL5 or MEIKIN | - Closed in the default model.
MAR02964 | (6Z,9Z)-octadecadienoic acid + ATP + CoA -> (6Z,9Z)-octadecadienoyl-CoA + AMP + PPi | endoplasmic reticulum | 6.2.1.3 | ACSL4 or ACSBG1 or ACSL3 or ACSBG2 or SLC27A2 or ACSL1 or ACSL6 or ACSL5 or MEIKIN | - Closed in the default model.
MAR02965 | AMP + nonadecanoyl-CoA + PPi -> ATP + CoA + nonadecylic acid | endoplasmic reticulum | 6.2.1.3 | ACSL4 or ACSBG1 or ACSL3 or ACSBG2 or SLC27A2 or ACSL1 or ACSL6 or ACSL5 or MEIKIN | - Closed in the default model.
MAR02966 | AMP + eicosanoyl-CoA + PPi -> ATP + CoA + eicosanoate | endoplasmic reticulum | 6.2.1.3 | ACSL4 or ACSBG1 or ACSL3 or ACSBG2 or SLC27A2 or ACSL1 or ACSL6 or ACSL5 or MEIKIN | - Closed in the default model.
MAR02967 | (11Z)-eicosenoyl-CoA + AMP + PPi -> ATP + cis-gondoic acid + CoA | endoplasmic reticulum | 6.2.1.3 | ACSL4 or ACSBG1 or ACSL3 or ACSBG2 or SLC27A2 or ACSL1 or ACSL6 or ACSL5 or MEIKIN | - Closed in the default model.
MAR02968 | (13Z)-eicosenoic acid + ATP + CoA -> (13Z)-eicosenoyl-CoA + AMP + PPi | endoplasmic reticulum | 6.2.1.3 | ACSL4 or ACSBG1 or ACSL3 or ACSBG2 or SLC27A2 or ACSL1 or ACSL6 or ACSL5 or MEIKIN | - Closed in the default model.
MAR02969 | 9-eicosenoic acid + ATP + CoA -> 9-eicosenoyl-CoA + AMP + PPi | endoplasmic reticulum | 6.2.1.3 | ACSL4 or ACSBG1 or ACSL3 or ACSBG2 or SLC27A2 or ACSL1 or ACSL6 or ACSL5 or MEIKIN | - Closed in the default model.
MAR02970 | (8Z,11Z)-eicosadienoyl-CoA + AMP + PPi -> 8,11-eicosadienoic acid + ATP + CoA | endoplasmic reticulum | 6.2.1.3 | ACSL4 or ACSBG1 or ACSL3 or ACSBG2 or SLC27A2 or ACSL1 or ACSL6 or ACSL5 or MEIKIN | - Closed in the default model.
MAR02971 | (5Z,8Z,11Z)-eicosatrienoyl-CoA + AMP + PPi -> ATP + CoA + mead acid | endoplasmic reticulum | 6.2.1.3 | ACSL4 or ACSBG1 or ACSL3 or ACSBG2 or SLC27A2 or ACSL1 or ACSL6 or ACSL5 or MEIKIN | - Closed in the default model.
MAR02972 | AMP + heneicosanoyl-CoA + PPi -> ATP + CoA + henicosanoic acid | endoplasmic reticulum | 6.2.1.3 | ACSL4 or ACSBG1 or ACSL3 or ACSBG2 or SLC27A2 or ACSL1 or ACSL6 or ACSL5 or MEIKIN | - Closed in the default model.
MAR02973 | AMP + docosanoyl-CoA + PPi -> ATP + behenic acid + CoA | endoplasmic reticulum | 6.2.1.3 | ACSL4 or ACSBG1 or ACSL3 or ACSBG2 or SLC27A2 or ACSL1 or ACSL6 or ACSL5 or MEIKIN | - Closed in the default model.
MAR02974 | (13Z)-docosenoyl-CoA + AMP + PPi -> ATP + cis-erucic acid + CoA | endoplasmic reticulum | 6.2.1.3 | ACSL4 or ACSBG1 or ACSL3 or ACSBG2 or SLC27A2 or ACSL1 or ACSL6 or ACSL5 or MEIKIN | - Closed in the default model.
MAR02975 | (11Z)-docosenoyl-CoA + AMP + PPi -> ATP + cis-cetoleic acid + CoA | endoplasmic reticulum | 6.2.1.3 | ACSL4 or ACSBG1 or ACSL3 or ACSBG2 or SLC27A2 or ACSL1 or ACSL6 or ACSL5 or MEIKIN | - Closed in the default model.
MAR02976 | AMP + PPi + tricosanoyl-CoA -> ATP + CoA + tricosanoic acid | endoplasmic reticulum | 6.2.1.3 | ACSL4 or ACSBG1 or ACSL3 or ACSBG2 or SLC27A2 or ACSL1 or ACSL6 or ACSL5 or MEIKIN | - Closed in the default model.
MAR02977 | AMP + PPi + tetracosanoyl-CoA -> ATP + CoA + lignocerate | endoplasmic reticulum | 6.2.1.3 | ACSL4 or ACSBG1 or ACSL3 or ACSBG2 or SLC27A2 or ACSL1 or ACSL6 or ACSL5 or MEIKIN | - Closed in the default model.
MAR02978 | (15Z)-tetracosenoyl-CoA + AMP + PPi -> ATP + CoA + nervonic acid | endoplasmic reticulum | 6.2.1.3 | ACSL4 or ACSBG1 or ACSL3 or ACSBG2 or SLC27A2 or ACSL1 or ACSL6 or ACSL5 or MEIKIN | - Closed in the default model.
MAR02979 | AMP + hexacosanoyl-CoA + PPi -> ATP + cerotic acid + CoA | endoplasmic reticulum | 6.2.1.3 | ACSL4 or ACSBG1 or ACSL3 or ACSBG2 or SLC27A2 or ACSL1 or ACSL6 or ACSL5 or MEIKIN | - Closed in the default model.
MAR02980 | AMP + hexacosenoyl-CoA + PPi -> ATP + CoA + ximenic acid | endoplasmic reticulum | 6.2.1.3 | ACSL4 or ACSBG1 or ACSL3 or ACSBG2 or SLC27A2 or ACSL1 or ACSL6 or ACSL5 or MEIKIN | - Closed in the default model.
MAR02981 | AMP + linolenoyl-CoA + PPi -> ATP + CoA + linolenate | endoplasmic reticulum | 6.2.1.3 | ACSL4 or ACSBG1 or ACSL3 or ACSBG2 or SLC27A2 or ACSL1 or ACSL6 or ACSL5 or MEIKIN | - Closed in the default model.
MAR02982 | (6Z,9Z,12Z,15Z)-octadecatetraenoyl-CoA + AMP + PPi <-> ATP + CoA + stearidonic acid | endoplasmic reticulum | 6.2.1.3 | ACSL4 or ACSBG1 or ACSL3 or ACSBG2 or SLC27A2 or ACSL1 or ACSL6 or ACSL5 or MEIKIN | -
MAR02983 | (8Z,11Z,14Z,17Z)-eicosatetraenoyl-CoA + AMP + PPi -> ATP + CoA + omega-3-arachidonic acid | endoplasmic reticulum | 6.2.1.3 | ACSL4 or ACSBG1 or ACSL3 or ACSBG2 or SLC27A2 or ACSL1 or ACSL6 or ACSL5 or MEIKIN | - Closed in the default model.
MAR02984 | (5Z,8Z,11Z,14Z,17Z)-eicosapentaenoyl-CoA + AMP + PPi <-> ATP + CoA + EPA | endoplasmic reticulum | 6.2.1.3 | ACSL4 or ACSBG1 or ACSL3 or ACSBG2 or SLC27A2 or ACSL1 or ACSL6 or ACSL5 or MEIKIN | 10479480, 9784915, 10479480, 9784915
MAR02985 | (7Z,10Z,13Z,16Z,19Z)-docosapentaenoyl-CoA + AMP + PPi -> ATP + CoA + DPA | endoplasmic reticulum | 6.2.1.3 | ACSL4 or ACSBG1 or ACSL3 or ACSBG2 or SLC27A2 or ACSL1 or ACSL6 or ACSL5 or MEIKIN | - Closed in the default model.
MAR02986 | (9Z,12Z,15Z,18Z,21Z)-TPA + ATP + CoA -> (9Z,12Z,15Z,18Z,21Z)-tetracosapentaenoyl-CoA + AMP + PPi | endoplasmic reticulum | 6.2.1.3 | ACSL4 or ACSBG1 or ACSL3 or ACSBG2 or SLC27A2 or ACSL1 or ACSL6 or ACSL5 or MEIKIN | - Closed in the default model.
MAR02987 | (6Z,9Z,12Z,15Z,18Z,21Z)-THA + ATP + CoA -> (6Z,9Z,12Z,15Z,18Z,21Z)-tetracosahexaenoyl-CoA + AMP + PPi | endoplasmic reticulum | 6.2.1.3 | ACSL4 or ACSBG1 or ACSL3 or ACSBG2 or SLC27A2 or ACSL1 or ACSL6 or ACSL5 or MEIKIN | 9784915, 9784915 Closed in the default model.
MAR02988 | (4Z,7Z,10Z,13Z,16Z,19Z)-docosahexaenoyl-CoA + AMP + PPi -> ATP + CoA + DHA | endoplasmic reticulum | 6.2.1.3 | ACSL4 or ACSBG1 or ACSL3 or ACSBG2 or SLC27A2 or ACSL1 or ACSL6 or ACSL5 or MEIKIN | - Closed in the default model.
MAR02989 | (11Z,14Z,17Z)-eicosatrienoic acid + ATP + CoA -> (11Z,14Z,17Z)-eicosatrienoyl-CoA + AMP + PPi | endoplasmic reticulum | 6.2.1.3 | ACSL4 or ACSBG1 or ACSL3 or ACSBG2 or SLC27A2 or ACSL1 or ACSL6 or ACSL5 or MEIKIN | - Closed in the default model.
MAR02990 | 13,16,19-docosatrienoic acid + ATP + CoA -> 13,16,19-docosatrienoyl-CoA + AMP + PPi | endoplasmic reticulum | 6.2.1.3 | ACSL4 or ACSBG1 or ACSL3 or ACSBG2 or SLC27A2 or ACSL1 or ACSL6 or ACSL5 or MEIKIN | - Closed in the default model.
MAR02991 | AMP + linoleoyl-CoA + PPi <-> ATP + CoA + linoleate | endoplasmic reticulum | 6.2.1.3 | ACSL4 or ACSBG1 or ACSL3 or ACSBG2 or SLC27A2 or ACSL1 or ACSL6 or ACSL5 or MEIKIN | 8584017
MAR02992 | AMP + gamma-linolenoyl-CoA + PPi -> ATP + CoA + gamma-linolenate | endoplasmic reticulum | 6.2.1.3 | ACSL4 or ACSBG1 or ACSL3 or ACSBG2 or SLC27A2 or ACSL1 or ACSL6 or ACSL5 or MEIKIN | 8584017 Closed in the default model.
MAR02994 | AMP + dihomo-gamma-linolenoyl-CoA + PPi <-> ATP + CoA + dihomo-gamma-linolenate | endoplasmic reticulum | 6.2.1.3 | ACSL4 or ACSBG1 or ACSL3 or ACSBG2 or SLC27A2 or ACSL1 or ACSL6 or ACSL5 or MEIKIN | -
MAR02996 | AMP + arachidonyl-CoA + PPi -> arachidonate + ATP + CoA | endoplasmic reticulum | 6.2.1.3 | ACSL4 or ACSBG1 or ACSL3 or ACSBG2 or SLC27A2 or ACSL1 or ACSL6 or ACSL5 or MEIKIN | 8584017, 12525535, 11889465 Closed in the default model.
MAR02998 | (7Z,10Z,13Z,16Z)-docosatetraenoyl-CoA + AMP + PPi -> adrenic acid + ATP + CoA | endoplasmic reticulum | 6.2.1.3 | ACSL4 or ACSBG1 or ACSL3 or ACSBG2 or SLC27A2 or ACSL1 or ACSL6 or ACSL5 or MEIKIN | - Closed in the default model.
MAR02999 | (9Z,12Z,15Z,18Z)-TTA + ATP + CoA -> (9Z,12Z,15Z,18Z)-tetracosatetraenoyl-CoA + AMP + PPi | endoplasmic reticulum | 6.2.1.3 | ACSL4 or ACSBG1 or ACSL3 or ACSBG2 or SLC27A2 or ACSL1 or ACSL6 or ACSL5 or MEIKIN | - Closed in the default model.
MAR03000 | (6Z,9Z,12Z,15Z,18Z)-TPA + ATP + CoA -> (6Z,9Z,12Z,15Z,18Z)-tetracosapentaenoyl-CoA + AMP + PPi | endoplasmic reticulum | 6.2.1.3 | ACSL4 or ACSBG1 or ACSL3 or ACSBG2 or SLC27A2 or ACSL1 or ACSL6 or ACSL5 or MEIKIN | 10479480, 9784915, 10479480, 9784915 Closed in the default model.
MAR03001 | (4Z,7Z,10Z,13Z,16Z)-DPA + ATP + CoA -> (4Z,7Z,10Z,13Z,16Z)-docosapentaenoyl-CoA + AMP + PPi | endoplasmic reticulum | 6.2.1.3 | ACSL4 or ACSBG1 or ACSL3 or ACSBG2 or SLC27A2 or ACSL1 or ACSL6 or ACSL5 or MEIKIN | - Closed in the default model.
MAR03002 | (11Z,14Z)-eicosadienoic acid + ATP + CoA -> (11Z,14Z)-eicosadienoyl-CoA + AMP + PPi | endoplasmic reticulum | 6.2.1.3 | ACSL4 or ACSBG1 or ACSL3 or ACSBG2 or SLC27A2 or ACSL1 or ACSL6 or ACSL5 or MEIKIN | - Closed in the default model.
MAR03003 | (13Z,16Z)-docosadienoic acid + ATP + CoA -> (13Z,16Z)-docosadienoyl-CoA + AMP + PPi | endoplasmic reticulum | 6.2.1.3 | ACSL4 or ACSBG1 or ACSL3 or ACSBG2 or SLC27A2 or ACSL1 or ACSL6 or ACSL5 or MEIKIN | - Closed in the default model.